One subsystem of AGORA2 Pseudomonas putida KT2440, a genome-scale metabolic model of Pseudomonas putida KT2440, version 2.01: 181 reactions and 25 genes (part 2 of 2).
Reactions are grouped by the subsystem they have in other AGORA2 strains.

93. anteisoheptadecanoyl-phosphatidylserine decarboxylase, EC 4.1.1.65
   H+ + Phosphatidylserine (14-methyl-hexadecanoyl, anteiso-C17) -> CO2 + Phosphatidylethanolamine (14-methyl-hexadecanoyl, anteiso-C17)  (cytoplasm)
   Genes: PP_4908

94. isotetradecanoyl-glycerol-3-phosphate O-acyltransferase, EC 2.3.1.15
   Glycerol 3-phosphate + H+ + fa1coa,Iso-C14:0 CoA Isotetradecanoyl-CoA -> 1-isotetradecanoyl-sn-glycerol 3-phosphate (12-methyl-tridecanoyl, iso-C14) + CoA  (cytoplasm)
   Genes: PP_1520 or (PP_0391 and PP_1912)

95. isotetradecanoyl-1-acylglycerol-3-phosphate O-acyltransferase, EC 2.3.1.51
   1-isotetradecanoyl-sn-glycerol 3-phosphate (12-methyl-tridecanoyl, iso-C14) + fa1coa,Iso-C14:0 CoA Isotetradecanoyl-CoA -> CoA + H+ + 1,2-diisotetradecanoyl-sn-glycerol 3-phosphate (12-methyl-tridecanoyl, iso-C14)  (cytoplasm)
   Genes: PP_1844 or PP_0058 or PP_0923

96. isotetradecanoyl-phosphatidate cytidylyltransferase, EC 2.7.7.41
   CTP + H+ + 1,2-diisotetradecanoyl-sn-glycerol 3-phosphate (12-methyl-tridecanoyl, iso-C14) -> CDP-1,2-diisotetradecanoylglycerol (12-methyl-tridecanoyl, iso-C14) + Diphosphate  (cytoplasm)
   Genes: PP_1596

97. isotetradecanoyl-CDPdiacylglycerolsn-glycerol-3-phosphate 3-phosphatidyltransferase, EC 2.7.8.5
   CDP-1,2-diisotetradecanoylglycerol (12-methyl-tridecanoyl, iso-C14) + Glycerol 3-phosphate -> CMP + H+ + Phosphatidylglycerophosphate (12-methyltridecanoyl, iso-C14)  (cytoplasm)
   Genes: PP_4097

98. isotetradecanoyl-Phosphatidylglycerophosphate phosphohydrolase, EC 3.1.3.27
   H2O + Phosphatidylglycerophosphate (12-methyltridecanoyl, iso-C14) -> Phosphatidylglycerol (12-methyltridecanoyl, iso-C14) + phosphate  (cytoplasm)
   Genes: PP_0520

99. isotetradecanoyl-CDPdiacylglycerol-serine O-phosphatidyltransferase, EC 2.7.8.8
   CDP-1,2-diisotetradecanoylglycerol (12-methyl-tridecanoyl, iso-C14) + L-serine -> CMP + H+ + Phosphatidylserine (12-methyl-tridecanoyl, iso-C14)  (cytoplasm)
   Genes: PP_3664 or PP_4677

100. isotetradecanoyl-phosphatidylserine decarboxylase, EC 4.1.1.65
   H+ + Phosphatidylserine (12-methyl-tridecanoyl, iso-C14) -> CO2 + Phosphatidylethanolamine (12-methyl-tridecanoyl, iso-C14)  (cytoplasm)
   Genes: PP_4908

101. isopentadecanoyl-glycerol-3-phosphate O-acyltransferase, EC 2.3.1.15
   Glycerol 3-phosphate + H+ + fa3coa,Iso-C15:0 CoA Isopentadecanoyl-CoA -> 1-isopentadecanoyl-sn-glycerol 3-phosphate (13-methyl-tetradecanoyl, iso-C15) + CoA  (cytoplasm)
   Genes: PP_1520 or (PP_1912 and PP_0391)

102. isopentadecanoyl-1-acylglycerol-3-phosphate O-acyltransferase, EC 2.3.1.51
   1-isopentadecanoyl-sn-glycerol 3-phosphate (13-methyl-tetradecanoyl, iso-C15) + fa3coa,Iso-C15:0 CoA Isopentadecanoyl-CoA -> CoA + H+ + 1,2-diisopentadecanoyl-sn-glycerol 3-phosphate (13-methyl-tetradecanoyl, iso-C15)  (cytoplasm)
   Genes: PP_0923 or PP_0058 or PP_1844

103. isopentadecanoyl-phosphatidate cytidylyltransferase, EC 2.7.7.41
   CTP + H+ + 1,2-diisopentadecanoyl-sn-glycerol 3-phosphate (13-methyl-tetradecanoyl, iso-C15) -> CDP-1,2-diisopentadecanoylglycerol (13-methyl-tetradecanoyl, iso-C15) + Diphosphate  (cytoplasm)
   Genes: PP_1596

104. isopentadecanoyl-CDPdiacylglycerolsn-glycerol-3-phosphate 3-phosphatidyltransferase, EC 2.7.8.5
   CDP-1,2-diisopentadecanoylglycerol (13-methyl-tetradecanoyl, iso-C15) + Glycerol 3-phosphate -> CMP + H+ + Phosphatidylglycerophosphate (13-methyltetradecanoyl, iso-C15)  (cytoplasm)
   Genes: PP_4097

105. isopentadecanoyl-Phosphatidylglycerophosphate phosphohydrolase, EC 3.1.3.27
   H2O + Phosphatidylglycerophosphate (13-methyltetradecanoyl, iso-C15) -> Phosphatidylglycerol (13-methyltetradecanoyl, iso-C15) + phosphate  (cytoplasm)
   Genes: PP_0520

106. isopentadecanoyl-CDPdiacylglycerol-serine O-phosphatidyltransferase, EC 2.7.8.8
   CDP-1,2-diisopentadecanoylglycerol (13-methyl-tetradecanoyl, iso-C15) + L-serine -> CMP + H+ + Phosphatidylserine (13-methyl-tetradecanoyl, iso-C15)  (cytoplasm)
   Genes: PP_3664 or PP_4677

107. isopentadecanoyl-phosphatidylserine decarboxylase, EC 4.1.1.65
   H+ + Phosphatidylserine (13-methyl-tetradecanoyl, iso-C15) -> CO2 + Phosphatidylethanolamine (13-methyl-tetradecanoyl, iso-C15)  (cytoplasm)
   Genes: PP_4908

108. isohexadecanoyl-glycerol-3-phosphate O-acyltransferase, EC 2.3.1.15
   Glycerol 3-phosphate + H+ + fa6coa,Iso-C16:0 CoA Isohexadecanoyl-CoA -> 1-isohexadecanoyl-sn-glycerol 3-phosphate (14-methyl-pentadecanoyl, iso-C16) + CoA  (cytoplasm)
   Genes: PP_1520 or (PP_1912 and PP_0391)

109. isohexadecanoyl-1-acylglycerol-3-phosphate O-acyltransferase, EC 2.3.1.51
   1-isohexadecanoyl-sn-glycerol 3-phosphate (14-methyl-pentadecanoyl, iso-C16) + fa6coa,Iso-C16:0 CoA Isohexadecanoyl-CoA -> CoA + H+ + 1,2-diisohexadecanoyl-sn-glycerol 3-phosphate (14-methyl-pentadecanoyl, iso-C16)  (cytoplasm)
   Genes: PP_0058 or PP_0923 or PP_1844

110. isohexadecanoyl-phosphatidate cytidylyltransferase, EC 2.7.7.41
   CTP + H+ + 1,2-diisohexadecanoyl-sn-glycerol 3-phosphate (14-methyl-pentadecanoyl, iso-C16) -> CDP-1,2-diisohexadecanoylglycerol (14-methyl-pentadecanoyl, iso-C16) + Diphosphate  (cytoplasm)
   Genes: PP_1596

111. isohexadecanoyl-CDPdiacylglycerolsn-glycerol-3-phosphate 3-phosphatidyltransferase, EC 2.7.8.5
   CDP-1,2-diisohexadecanoylglycerol (14-methyl-pentadecanoyl, iso-C16) + Glycerol 3-phosphate -> CMP + H+ + Phosphatidylglycerophosphate (14-methylpentadecanoyl, iso-C16)  (cytoplasm)
   Genes: PP_4097

112. isohexadecanoyl-Phosphatidylglycerophosphate phosphohydrolase, EC 3.1.3.27
   H2O + Phosphatidylglycerophosphate (14-methylpentadecanoyl, iso-C16) -> Phosphatidylglycerol (14-methylpentadecanoyl, iso-C16) + phosphate  (cytoplasm)
   Genes: PP_0520

113. isohexadecanoyl-CDPdiacylglycerol-serine O-phosphatidyltransferase, EC 2.7.8.8
   CDP-1,2-diisohexadecanoylglycerol (14-methyl-pentadecanoyl, iso-C16) + L-serine -> CMP + H+ + Phosphatidylserine (14-methyl-pentadecanoyl, iso-C16)  (cytoplasm)
   Genes: PP_3664 or PP_4677

114. isohexadecanoyl-phosphatidylserine decarboxylase, EC 4.1.1.65
   H+ + Phosphatidylserine (14-methyl-pentadecanoyl, iso-C16) -> CO2 + Phosphatidylethanolamine (14-methyl-pentadecanoyl, iso-C16)  (cytoplasm)
   Genes: PP_4908

115. isoheptadecanoyl-glycerol-3-phosphate O-acyltransferase, EC 2.3.1.15
   Glycerol 3-phosphate + fa11coa, Iso-C17:0 CoA Isoheptadecanoyl-CoA -> 1-isoheptadecanoyl-sn-glycerol 3-phosphate (15-methyl-hexadecanoyl, iso-C17) + CoA  (cytoplasm)
   Genes: PP_1520 or (PP_0391 and PP_1912)

116. isoheptadecanoyl-1-acylglycerol-3-phosphate O-acyltransferase, EC 2.3.1.51
   1-isoheptadecanoyl-sn-glycerol 3-phosphate (15-methyl-hexadecanoyl, iso-C17) + fa11coa, Iso-C17:0 CoA Isoheptadecanoyl-CoA -> CoA + 1,2-diisoheptadecanoyl-sn-glycerol 3-phosphate (15-methyl-hexadecanoyl, iso-C17)  (cytoplasm)
   Genes: PP_0923 or PP_0058 or PP_1844

117. isoheptadecanoyl-phosphatidate cytidylyltransferase, EC 2.7.7.41
   CTP + H+ + 1,2-diisoheptadecanoyl-sn-glycerol 3-phosphate (15-methyl-hexadecanoyl, iso-C17) -> CDP-1,2-diisoheptadecanoylglycerol (15-methyl-hexadecanoyl, iso-C17) + Diphosphate  (cytoplasm)
   Genes: PP_1596

118. isoheptadecanoyl-CDPdiacylglycerolsn-glycerol-3-phosphate 3-phosphatidyltransferase, EC 2.7.8.5
   CDP-1,2-diisoheptadecanoylglycerol (15-methyl-hexadecanoyl, iso-C17) + Glycerol 3-phosphate -> CMP + H+ + Phosphatidylglycerophosphate (15-methyl-hexadecanoyl, iso-C17)  (cytoplasm)
   Genes: PP_4097

119. isoheptadecanoyl-Phosphatidylglycerophosphate phosphohydrolase, EC 3.1.3.27
   H2O + Phosphatidylglycerophosphate (15-methyl-hexadecanoyl, iso-C17) -> Phosphatidylglycerol (15-methyl-hexadecanoyl, iso-C17) + phosphate  (cytoplasm)
   Genes: PP_0520

120. isoheptadecanoyl-CDPdiacylglycerol-serine O-phosphatidyltransferase, EC 2.7.8.8
   CDP-1,2-diisoheptadecanoylglycerol (15-methyl-hexadecanoyl, iso-C17) + L-serine -> CMP + H+ + Phosphatidylserine (15-methyl-hexadecanoyl, iso-C17)  (cytoplasm)
   Genes: PP_4677 or PP_3664

121. isoheptadecanoyl-phosphatidylserine decarboxylase, EC 4.1.1.65
   H+ + Phosphatidylserine (15-methyl-hexadecanoyl, iso-C17) -> CO2 + Phosphatidylethanolamine (15-methyl-hexadecanoyl, iso-C17)  (cytoplasm)
   Genes: PP_4908

122. Glycerol-3-Phosphate Dehydrogenase (NAD), EC 1.1.1.94
   Glycerol 3-phosphate + NAD+ <-> Dihydroxyacetone phosphate + H+ + NADH  (cytoplasm)
   Genes: PP_4169

123. glycerol-3-phosphate dehydrogenase (NADP), EC 1.1.1.94
   Glycerol 3-phosphate + NADP+ -> Dihydroxyacetone phosphate + H+ + NADPH  (cytoplasm)
   Genes: PP_4169

124. glycerol-3-phosphate dehydrogenase (ubiquinone-8), EC 1.1.99.5
   Glycerol 3-phosphate + Ubiquinone-8 -> Dihydroxyacetone phosphate + Ubiquinol-8  (cytoplasm)
   Genes: PP_1073

125. glycerol-3-phosphate dehydrogenase (menaquinone-8), EC 1.1.99.5
   Glycerol 3-phosphate + Menaquinone 8 -> Dihydroxyacetone phosphate + Menaquinol 8  (cytoplasm)
   Genes: PP_1073

126. glycerol-3-phosphate dehydrogenase (demethylmenaquinone-8), EC 1.1.99.5
   2-Demethylmenaquinone 8 + Glycerol 3-phosphate -> 2-Demethylmenaquinol 8 + Dihydroxyacetone phosphate  (cytoplasm)
   Genes: PP_1073

127. glycerol 3 phosphate dehydrogenase FAD irreversible
   FAD + Glycerol 3-phosphate -> Dihydroxyacetone phosphate + FADH2  (cytoplasm)
   Genes: PP_1073

128. Phosphatidylserine syntase (n-C14:0), EC 2.7.8.8
   CDP-1,2-ditetradecanoylglycerol + L-serine -> CMP + H+ + phosphatidylserine (ditetradecanoyl, n-C14:0)  (cytoplasm)
   Genes: PP_3664 or PP_4677

129. Phosphatidylserine decarboxylase (n-C14:0), EC 4.1.1.65
   H+ + phosphatidylserine (ditetradecanoyl, n-C14:0) -> CO2 + phosphatidylethanolamine (ditetradecanoyl, n-C14:0)  (cytoplasm)
   Genes: PP_4908

130. 6-carboxyhexanoate-CoA ligase, EC 6.2.1.14
   ATP + CoA + Pimelate -> AMP + Pimeloyl-CoA + Diphosphate  (cytoplasm)

131. diacylglycerol kinase (n-C12:0), EC 2.7.1.107
   1,2-Diacyl-sn-glycerol (didodecanoyl, n-C12:0) + ATP -> ADP + H+ + 1,2-didodecanoyl-sn-glycerol 3-phosphate  (cytoplasm)
   Genes: PP_1636 or PP_2973

132. diacylglycerol kinase (n-C14:0), EC 2.7.1.107
   1,2-Diacyl-sn-glycerol (ditetradecanoyl, n-C14:0) + ATP -> ADP + H+ + 1,2-ditetradecanoyl-sn-glycerol 3-phosphate  (cytoplasm)
   Genes: PP_2973 or PP_1636

133. diacylglycerol kinase (n-C14:1), EC 2.7.1.107
   1,2-Diacyl-sn-glycerol (ditetradec-7-enoyl, n-C14:1) + ATP -> ADP + H+ + 1,2-ditetradec-7-enoyl-sn-glycerol 3-phosphate  (cytoplasm)
   Genes: PP_2973 or PP_1636

134. diacylglycerol kinase (n-C16:0), EC 2.7.1.107
   1,2-Diacyl-sn-glycerol (dihexadecanoyl, n-C16:0) + ATP -> ADP + H+ + 1,2-dihexadecanoyl-sn-glycerol 3-phosphate  (cytoplasm)
   Genes: PP_1636 or PP_2973

135. diacylglycerol kinase (n-C16:1), EC 2.7.1.107
   1,2-Diacyl-sn-glycerol (dihexadec-9-enoyl, n-C16:1) + ATP -> ADP + H+ + 1,2-dihexadec-9-enoyl-sn-glycerol 3-phosphate  (cytoplasm)
   Genes: PP_1636 or PP_2973

136. diacylglycerol kinase (n-C18:0), EC 2.7.1.107
   1,2-Diacyl-sn-glycerol (dioctadecanoyl, n-C18:0) + ATP -> ADP + H+ + 1,2-dioctadecanoyl-sn-glycerol 3-phosphate  (cytoplasm)
   Genes: PP_1636 or PP_2973

137. diacylglycerol kinase (n-C18:1), EC 2.7.1.107
   1,2-Diacyl-sn-glycerol (dioctadec-11-enoyl, n-C18:1) + ATP -> ADP + H+ + 1,2-dioctadec-11-enoyl-sn-glycerol 3-phosphate  (cytoplasm)
   Genes: PP_2973 or PP_1636

138. Glycerophosphodiester Phosphodiesterase (Glycerophosphocholine), EC 3.1.4.2, 3.1.4.46
   sn-Glycero-3-phosphocholine + H2O -> Choline + Glycerol 3-phosphate + H+  (cytoplasm)
   Genes: PP_2152

139. anteisoheptadecanoyl-Diacylglycerol kinase, EC 2.7.1.107
   1,2-Dianteisoheptadecanoyl-sn-glycerol + ATP -> ADP + H+ + 1,2-dianteisoheptadecanoyl-sn-glycerol 3-phosphate (14-methyl-hexadecanoyl, anteiso-C17)  (cytoplasm)
   Genes: PP_2973 or PP_1636

140. anteisopentadecanoyl-Diacylglycerol kinase, EC 2.7.1.107
   1,2-Dianteisopentadecanoyl-sn-glycerol + ATP -> ADP + H+ + 1,2-dianteisopentadecanoyl-sn-glycerol 3-phosphate (12-methyl-tetradecanoyl, anteiso-C15)  (cytoplasm)
   Genes: PP_2973 or PP_1636

141. isoheptadecanoyl-Diacylglycerol kinase, EC 2.7.1.107
   1,2-Diisoheptadecanoyl-sn-glycerol + ATP -> ADP + H+ + 1,2-diisoheptadecanoyl-sn-glycerol 3-phosphate (15-methyl-hexadecanoyl, iso-C17)  (cytoplasm)
   Genes: PP_1636 or PP_2973

142. isohexadecanoyl-Diacylglycerol kinase, EC 2.7.1.107
   1,2-Diisohexadecanoyl-sn-glycerol + ATP -> ADP + H+ + 1,2-diisohexadecanoyl-sn-glycerol 3-phosphate (14-methyl-pentadecanoyl, iso-C16)  (cytoplasm)
   Genes: PP_1636 or PP_2973

143. isopentadecanoyl-Diacylglycerol kinase, EC 2.7.1.107
   1,2-Diisopentadecanoyl-sn-glycerol + ATP -> ADP + H+ + 1,2-diisopentadecanoyl-sn-glycerol 3-phosphate (13-methyl-tetradecanoyl, iso-C15)  (cytoplasm)
   Genes: PP_2973 or PP_1636

144. isotetradecanoyl-Diacylglycerol kinase, EC 2.7.1.107
   1,2-Diisotetradecanoyl-sn-glycerol + ATP -> ADP + H+ + 1,2-diisotetradecanoyl-sn-glycerol 3-phosphate (12-methyl-tridecanoyl, iso-C14)  (cytoplasm)
   Genes: PP_2973 or PP_1636

145. Lysophospholipase L1 (2-acylglycerophosphoethanolamine, n-C12:0), EC 3.1.1.5
   1-Acyl-sn-glycero-3-phosphoethanolamine (n-C12:0) + H2O -> laurate + sn-Glycero-3-phosphoethanolamine + H+  (cytoplasm)
   Genes: PP_5161 or PP_4551

146. Glycerophosphodiester phosphodiesterase (Glycerophosphoethanolamine), EC 3.1.4.46
   sn-Glycero-3-phosphoethanolamine + H2O -> Ethanolamine + Glycerol 3-phosphate + H+  (cytoplasm)
   Genes: PP_2152

147. Lysophospholipase L1 (2-acylglycerophosphoethanolamine, n-C14:0), EC 3.1.1.5
   1-Acyl-sn-glycero-3-phosphoethanolamine (n-C14:0) + H2O -> sn-Glycero-3-phosphoethanolamine + H+ + tetradecanoate (n-C14:0)  (cytoplasm)
   Genes: PP_4551 or PP_5161

148. Lysophospholipase L1 (2-acylglycerophosphoethanolamine, n-C14:1), EC 3.1.1.5
   1-Acyl-sn-glycero-3-phosphoethanolamine (n-C14:1) + H2O -> sn-Glycero-3-phosphoethanolamine + H+ + tetradecenoate (n-C14:1)  (cytoplasm)
   Genes: PP_4551 or PP_5161

149. Lysophospholipase L1 (2-acylglycerophosphoethanolamine, n-C16:0), EC 3.1.1.5
   1-Acyl-sn-glycero-3-phosphoethanolamine (n-C16:0) + H2O -> sn-Glycero-3-phosphoethanolamine + H+ + Hexadecanoate (n-C16:0)  (cytoplasm)
   Genes: PP_4551 or PP_5161

150. Lysophospholipase L1 (2-acylglycerophosphoethanolamine, n-C16:1), EC 3.1.1.5
   1-Acyl-sn-glycero-3-phosphoethanolamine (n-C16:1) + H2O -> sn-Glycero-3-phosphoethanolamine + H+ + Hexadecenoate (n-C16:1)  (cytoplasm)
   Genes: PP_4551 or PP_5161

151. Lysophospholipase L1 (2-acylglycerophosphoethanolamine, n-C18:0), EC 3.1.1.5
   1-Acyl-sn-glycero-3-phosphoethanolamine (n-C18:0) + H2O -> sn-Glycero-3-phosphoethanolamine + H+ + octadecanoate (n-C18:0)  (cytoplasm)
   Genes: PP_5161 or PP_4551

152. Lysophospholipase L1 (2-acylglycerophosphoethanolamine, n-C18:1), EC 3.1.1.5
   1-Acyl-sn-glycero-3-phosphoethanolamine (n-C18:1) + H2O -> sn-Glycero-3-phosphoethanolamine + H+ + octadecenoate (n-C18:1)  (cytoplasm)
   Genes: PP_4551 or PP_5161

153. Lysophospholipase L1 (2-acylglycerophosphoglycerol, n-C12:0), EC 3.1.1.5
   1-Acyl-sn-glycero-3-phosphoglycerol (n-C12:0) + H2O -> laurate + Glycerophosphoglycerol + H+  (cytoplasm)
   Genes: PP_5161 or PP_4551

154. Glycerophosphodiester phosphodiesterase (Glycerophosphoglycerol), EC 3.1.4.46
   Glycerophosphoglycerol + H2O -> Glycerol 3-phosphate + Glycerol + H+  (cytoplasm)
   Genes: PP_2152

155. Lysophospholipase L1 (2-acylglycerophosphoglycerol, n-C14:0), EC 3.1.1.5
   1-Acyl-sn-glycero-3-phosphoglycerol (n-C14:0) + H2O -> Glycerophosphoglycerol + H+ + tetradecanoate (n-C14:0)  (cytoplasm)
   Genes: PP_4551 or PP_5161

156. Lysophospholipase L1 (2-acylglycerophosphoglycerol, n-C14:1), EC 3.1.1.5
   1-Acyl-sn-glycero-3-phosphoglycerol (n-C14:1) + H2O -> Glycerophosphoglycerol + H+ + tetradecenoate (n-C14:1)  (cytoplasm)
   Genes: PP_4551 or PP_5161

157. Lysophospholipase L1 (2-acylglycerophosphoglycerol, n-C16:0), EC 3.1.1.5
   1-Acyl-sn-glycero-3-phosphoglycerol (n-C16:0) + H2O -> Glycerophosphoglycerol + H+ + Hexadecanoate (n-C16:0)  (cytoplasm)
   Genes: PP_4551 or PP_5161

158. Lysophospholipase L1 (2-acylglycerophosphoglycerol, n-C16:1), EC 3.1.1.5
   1-Acyl-sn-glycero-3-phosphoglycerol (n-C16:1) + H2O -> Glycerophosphoglycerol + H+ + Hexadecenoate (n-C16:1)  (cytoplasm)
   Genes: PP_4551 or PP_5161

159. Lysophospholipase L1 (2-acylglycerophosphoglycerol, n-C18:0), EC 3.1.1.5
   1-Acyl-sn-glycero-3-phosphoglycerol (n-C18:0) + H2O -> Glycerophosphoglycerol + H+ + octadecanoate (n-C18:0)  (cytoplasm)
   Genes: PP_5161 or PP_4551

160. Lysophospholipase L1 (2-acylglycerophosphoglycerol, n-C18:1), EC 3.1.1.5
   1-Acyl-sn-glycero-3-phosphoglycerol (n-C18:1) + H2O -> Glycerophosphoglycerol + H+ + octadecenoate (n-C18:1)  (cytoplasm)
   Genes: PP_4551 or PP_5161

161. Lysophospholipase L2 (2-acylglycerophosphotidate, n-C12:0), EC 3.1.1.5
   2-dodecanoyl-sn-glycerol 3-phosphate + H2O -> laurate + Glycerol 3-phosphate + 2 H+  (cytoplasm)
   Genes: PP_5161 or PP_4551

162. Lysophospholipase L2 (2-acylglycerophosphotidate, n-C14:0), EC 3.1.1.5
   2-tetradecanoyl-sn-glycerol 3-phosphate + H2O -> Glycerol 3-phosphate + 2 H+ + tetradecanoate (n-C14:0)  (cytoplasm)
   Genes: PP_5161 or PP_4551

163. Lysophospholipase L2 (2-acylglycerophosphotidate, n-C14:1), EC 3.1.1.5
   2-tetradec-7-enoyl-sn-glycerol 3-phosphate + H2O -> Glycerol 3-phosphate + 2 H+ + tetradecenoate (n-C14:1)  (cytoplasm)
   Genes: PP_4551 or PP_5161

164. Lysophospholipase L2 (2-acylglycerophosphotidate, n-C16:0), EC 3.1.1.5
   2-hexadecanoyl-sn-glycerol 3-phosphate + H2O -> Glycerol 3-phosphate + 2 H+ + Hexadecanoate (n-C16:0)  (cytoplasm)
   Genes: PP_4551 or PP_5161

165. Lysophospholipase L2 (2-acylglycerophosphotidate, n-C16:1), EC 3.1.1.5
   2-hexadec-9-enoyl-sn-glycerol 3-phosphate + H2O -> Glycerol 3-phosphate + 2 H+ + Hexadecenoate (n-C16:1)  (cytoplasm)
   Genes: PP_4551 or PP_5161

166. Lysophospholipase L2 (2-acylglycerophosphotidate, n-C18:0), EC 3.1.1.5
   2-octadecanoyl-sn-glycerol 3-phosphate + H2O -> Glycerol 3-phosphate + 2 H+ + octadecanoate (n-C18:0)  (cytoplasm)
   Genes: PP_5161 or PP_4551

167. Lysophospholipase L2 (2-acylglycerophosphotidate, n-C18:1), EC 3.1.1.5
   2-octadec-11-enoyl-sn-glycerol 3-phosphate + H2O -> Glycerol 3-phosphate + 2 H+ + octadecenoate (n-C18:1)  (cytoplasm)
   Genes: PP_4551 or PP_5161

168. Lysophospholipase L2 (2-acylglycerophosphoethanolamine, n-C12:0), EC 3.1.1.5
   2-Acyl-sn-glycero-3-phosphoethanolamine (n-C12:0) + H2O -> laurate + sn-Glycero-3-phosphoethanolamine + H+  (cytoplasm)
   Genes: PP_5161 or PP_4551

169. Lysophospholipase L2 (2-acylglycerophosphoethanolamine, n-C14:0), EC 3.1.1.5
   2-Acyl-sn-glycero-3-phosphoethanolamine (n-C14:0) + H2O -> sn-Glycero-3-phosphoethanolamine + H+ + tetradecanoate (n-C14:0)  (cytoplasm)
   Genes: PP_5161 or PP_4551

170. Lysophospholipase L2 (2-acylglycerophosphoethanolamine, n-C14:1), EC 3.1.1.5
   2-Acyl-sn-glycero-3-phosphoethanolamine (n-C14:1) + H2O -> sn-Glycero-3-phosphoethanolamine + H+ + tetradecenoate (n-C14:1)  (cytoplasm)
   Genes: PP_5161 or PP_4551

171. Lysophospholipase L2 (2-acylglycerophosphoethanolamine, n-C16:0), EC 3.1.1.5
   2-Acyl-sn-glycero-3-phosphoethanolamine (n-C16:0) + H2O -> sn-Glycero-3-phosphoethanolamine + H+ + Hexadecanoate (n-C16:0)  (cytoplasm)
   Genes: PP_5161 or PP_4551

172. Lysophospholipase L2 (2-acylglycerophosphoethanolamine, n-C16:1), EC 3.1.1.5
   2-Acyl-sn-glycero-3-phosphoethanolamine (n-C16:1) + H2O -> sn-Glycero-3-phosphoethanolamine + H+ + Hexadecenoate (n-C16:1)  (cytoplasm)
   Genes: PP_5161 or PP_4551

173. Lysophospholipase L2 (2-acylglycerophosphoethanolamine, n-C18:0), EC 3.1.1.5
   2-Acyl-sn-glycero-3-phosphoethanolamine (n-C18:0) + H2O -> sn-Glycero-3-phosphoethanolamine + H+ + octadecanoate (n-C18:0)  (cytoplasm)
   Genes: PP_5161 or PP_4551

174. Lysophospholipase L2 (2-acylglycerophosphoethanolamine, n-C18:1), EC 3.1.1.5
   2-Acyl-sn-glycero-3-phosphoethanolamine (n-C18:1) + H2O -> sn-Glycero-3-phosphoethanolamine + H+ + octadecenoate (n-C18:1)  (cytoplasm)
   Genes: PP_4551 or PP_5161

175. Lysophospholipase L2 (2-acylglycerophosphoglycerol, n-C12:0), EC 3.1.1.5
   2-Acyl-sn-glycero-3-phosphoglycerol (n-C12:0) + H2O -> laurate + Glycerophosphoglycerol + H+  (cytoplasm)
   Genes: PP_4551 or PP_5161

176. Lysophospholipase L2 (2-acylglycerophosphoglycerol, n-C14:0), EC 3.1.1.5
   2-Acyl-sn-glycero-3-phosphoglycerol (n-C14:0) + H2O -> Glycerophosphoglycerol + H+ + tetradecanoate (n-C14:0)  (cytoplasm)
   Genes: PP_5161 or PP_4551

177. Lysophospholipase L2 (2-acylglycerophosphoglycerol, n-C14:1), EC 3.1.1.5
   2-Acyl-sn-glycero-3-phosphoglycerol (n-C14:1) + H2O -> Glycerophosphoglycerol + H+ + tetradecenoate (n-C14:1)  (cytoplasm)
   Genes: PP_4551 or PP_5161

178. Lysophospholipase L2 (2-acylglycerophosphoglycerol, n-C16:0), EC 3.1.1.5
   2-Acyl-sn-glycero-3-phosphoglycerol (n-C16:0) + H2O -> Glycerophosphoglycerol + H+ + Hexadecanoate (n-C16:0)  (cytoplasm)
   Genes: PP_4551 or PP_5161

179. Lysophospholipase L2 (2-acylglycerophosphoglycerol, n-C16:1), EC 3.1.1.5
   2-Acyl-sn-glycero-3-phosphoglycerol (n-C16:1) + H2O -> Glycerophosphoglycerol + H+ + Hexadecenoate (n-C16:1)  (cytoplasm)
   Genes: PP_5161 or PP_4551

180. Lysophospholipase L2 (2-acylglycerophosphoglycerol, n-C18:0), EC 3.1.1.5
   2-Acyl-sn-glycero-3-phosphoglycerol (n-C18:0) + H2O -> Glycerophosphoglycerol + H+ + octadecanoate (n-C18:0)  (cytoplasm)
   Genes: PP_5161 or PP_4551

181. Lysophospholipase L2 (2-acylglycerophosphoglycerol, n-C18:1), EC 3.1.1.5
   2-Acyl-sn-glycero-3-phosphoglycerol (n-C18:1) + H2O -> Glycerophosphoglycerol + H+ + octadecenoate (n-C18:1)  (cytoplasm)
   Genes: PP_5161 or PP_4551

Subsystem: Glycerophospholipid metabolism